Exopolysaccharide biosynthesis - Bacillus subtilis XF-1
KEGG pathway bsx00543
Organism: Bacillus subtilis XF-1 (Prokaryotes > Bacteria > Bacilli > Bacillus)
The steps and any description are KEGG's general ones. This genome's genes are matched to them by orthology.
Class: Metabolism > Glycan biosynthesis and metabolism

Extracellular polysaccharides or exopolysaccharides (EPS) are diverse macromolecules synthesized by microorganisms and secreted into the surrounding environment. Major parts of biofilms for bacterial communities are formed by exopolysaccharides, such as colonic acid, alginate, Psl polysaccharide, poly-N-acetyl-glucosamine and vibrio polysaccharide. Other examples of EPSs include amylovoran and stewartan in plant-pathogenic bacteria, as well as industrially used xanthan.

Genes:
- tarO (C663_3438): UDP-N-acetylglucosamine:undecaprenyl-P N-acetylglucosaminyl-1-P transferase [K02851; EC 2.7.8.33, 2.7.8.35]
- cysE (C663_0095): serine acetyltransferase [K00640; EC 2.3.1.30]
